KBase model GCF_000012005.1: Terpenoid backbone biosynthesis
Organism: Shigella dysenteriae Sd197
13 reactions and 9 genes.
The model file names no subsystems; reactions are grouped by the subsystem or pathway that their identifiers have in BiGG, VMH, KEGG or MetaCyc, so a group may be only a fragment of its pathway.

reaction | equation | compartment | EC | gene rule | PMID
rxn04996_c0: dimethyallyl diphosphate:NADP+ oxidoreductase | NADPH + H+ + 1-Hydroxy-2-methyl-2-butenyl 4-diphosphate → H2O + NADP + DMAPP | cytosol | 1.17.1.2 | SDY_0051 | -
rxn00830_c0: Isopentenyl-diphosphate delta3-delta2-isomerase | Isopentenyldiphosphate ⇌ DMAPP | cytosol | 5.3.3.2 | SDY_3193 | -
rxn01213_c0: Dimethylallyl-diphosphate:isopentenyl-diphosphate | Isopentenyldiphosphate + DMAPP → PPi + H+ + Geranyldiphosphate | cytosol | 2.5.1.1 | SDY_3368 and SDY_0309 | -
rxn01466_c0: Geranyl-diphosphate:isopentenyl-diphosphate geranyltrans-transferase | Isopentenyldiphosphate + Geranyldiphosphate → PPi + H+ + Farnesyldiphosphate | cytosol | 2.5.1.10 | SDY_3368 and SDY_0309 | -
rxn01486_c0: trans,trans-Farnesyl-diphosphate:isopentenyl-diphosphate farnesyltranstransferase | Isopentenyldiphosphate + Farnesyldiphosphate → PPi + H+ + Geranylgeranyl diphosphate | cytosol | 2.5.1.29 | SDY_3368 | -
rxn09345_c0: Undecaprenyl diphosphate synthase | 8 Isopentenyldiphosphate + Farnesyldiphosphate ⇌ 8 PPi + 8 H+ + Bactoprenyl diphosphate | cytosol | 2.5.1.31 | SDY_0190 | -
rxn03958_c0: 1-Deoxy-D-xylulose-5-phosphate isomeroreductase | NADP + 2-C-methyl-D-erythritol4-phosphate ⇌ NADPH + H+ + 1-deoxy-D-xylulose5-phosphate | cytosol | 1.1.1.267 | SDY_0189 | -
rxn08352_c0: 1-hydroxy-2-methyl-2-(E)-butenyl 4-diphosphate reductase (dmpp) | NADH + H+ + 1-Hydroxy-2-methyl-2-butenyl 4-diphosphate → H2O + NAD + DMAPP | cytosol | 1.17.1.2 | SDY_0051 | -
rxn08756_c0: isopentenyl-diphosphate:NAD+ oxidoreductase | NADH + H+ + 1-Hydroxy-2-methyl-2-butenyl 4-diphosphate → H2O + NAD + Isopentenyldiphosphate | cytosol | 1.17.1.2 | SDY_0051 | -
rxn03907_c0: CTP: 2-C-Methyl-D-erythritol 4-phosphate cytidylyltransferase | CTP + 2-C-methyl-D-erythritol4-phosphate ⇌ PPi + 4--cytidine5-diphospho-2-C-methyl-D-erythritol | cytosol | 2.7.7.60 | SDY_2946 | -
rxn03908_c0: ATP:4-(Cytidine 5'-diphospho)-2-C-methyl-D-erythritol 2-phosphotransferase | ATP + 4--cytidine5-diphospho-2-C-methyl-D-erythritol ⇌ ADP + H+ + 2-phospho-4--cytidine5-diphospho-2-C-methyl-D-erythritol | cytosol | 2.7.1.148 | SDY_1257 | -
rxn03910_c0: 2-Phospho-4-(cytidine 5'-diphospho)-2-C-methyl-D-erythritol CMP-lyase (cyclizing) | 2-phospho-4--cytidine5-diphospho-2-C-methyl-D-erythritol ⇌ CMP + 2-C-methyl-D-erythritol2-4-cyclodiphosphate | cytosol | 4.6.1.12 | SDY_2945 | -
rxn04113_c0: isopentenyl-diphosphate:NAD(P)+ oxidoreductase | NADPH + H+ + 1-Hydroxy-2-methyl-2-butenyl 4-diphosphate → H2O + NADP + Isopentenyldiphosphate | cytosol | 1.17.1.2 | SDY_0051 | -

Genes: SDY_0051, SDY_3368, SDY_0189, SDY_3193, SDY_2945, SDY_1257, SDY_2946, SDY_0309, SDY_0190